Path2Models BMID000000142701: Citrate cycle (TCA cycle)
Organism: Listeria monocytogenes SLCC2376
19 reactions and 20 genes.
The model assigns no subsystems; reactions are grouped by the KEGG pathway of their KEGG reaction, so a group may be only a fragment of its pathway. Arrows are two-way because the pipeline did not curate directions.

- H(+) + oxalatosuccinate(3-) ⇌ CO(2) + 2-oxoglutarate in the intracellular. oxalosuccinate carboxy-lyase (2-oxoglutarate-forming) (EC 1.1.1.41, 1.1.1.42, 4.1.1.-), encoded by LMOSLCC2376_1523.
- NAD(+) + isocitrate(3-) ⇌ NADH(2-) + CO(2) + 2-oxoglutarate in the intracellular. Isocitrate:NAD+ oxidoreductase (decarboxylating) (EC 1.1.1.286, 1.1.1.41), encoded by LMOSLCC2376_1523.
- 2 H(+) + CO(2) + 2 reduced ferredoxin + succinyl-CoA(5-) ⇌ CoA + 2 oxidized ferredoxin + 2-oxoglutarate in the intracellular. 2-oxoglutarate:ferredoxin oxidoreductase (decarboxylating) (EC 1.2.7.3), encoded by LMOSLCC2376_1028 or LMOSLCC2376_1325.
- 2 H(+) + 2-oxoglutarate + Thiamine diphosphate ⇌ CO(2) + 3-Carboxy-1-hydroxypropyl-ThPP in the intracellular. R00621 (EC 1.2.4.2), encoded by LMOSLCC2376_1028 or LMOSLCC2376_1325.
- [Dihydrolipoyllysine-residue succinyltransferase] S-succinyldihydrolipoyllysine + Thiamine diphosphate ⇌ 3-Carboxy-1-hydroxypropyl-ThPP + Enzyme N6-(lipoyl)lysine in the intracellular. R03316 (EC 1.2.4.2), encoded by LMOSLCC2376_1028 or LMOSLCC2376_1325.
- H(+) + [Dihydrolipoyllysine-residue acetyltransferase] S-acetyldihydrolipoyllysine + Thiamine diphosphate ⇌ 2-Hydroxyethyl-ThPP + Enzyme N6-(lipoyl)lysine in the intracellular. R03270 (EC 1.2.4.1), encoded by LMOSLCC2376_1025 or LMOSLCC2376_1026 or LMOSLCC2376_1027 or LMOSLCC2376_1028 or LMOSLCC2376_1325.
- H(+) + H(+) + pyruvate + Thiamine diphosphate ⇌ CO(2) + 2-Hydroxyethyl-ThPP in the intracellular. pyruvate:thiamin diphosphate acetaldehydetransferase (decarboxylating) (EC 1.2.4.1, 2.2.1.6, 4.1.1.1), encoded by LMOSLCC2376_1025 or LMOSLCC2376_1026 or LMOSLCC2376_1939 or LMOSLCC2376_1940 or LMOSLCC2376_1961 or LMOSLCC2376_1027 or LMOSLCC2376_1028 or LMOSLCC2376_1325.
- H(+) + CO(2) + reduced ferredoxin + acetyl-CoA(4-) ⇌ CoA + oxidized ferredoxin + pyruvate in the intracellular. pyruvate:ferredoxin 2-oxidoreductase (CoA-acetylating) (EC 1.2.7.-, 1.2.7.1), encoded by LMOSLCC2376_1025 or LMOSLCC2376_1026 or LMOSLCC2376_1027 or LMOSLCC2376_1028 or LMOSLCC2376_1325 or LMOSLCC2376_1361 or LMOSLCC2376_1879 or LMOSLCC2376_0794.
- pyruvate + ATP + bicarbonate ⇌ H(+) + oxaloacetate + ADP + phosphate in the intracellular. Pyruvate:carbon-dioxide ligase (ADP-forming) (EC 6.4.1.1), encoded by LMOSLCC2376_1041.
- H2O + acetyl-CoA(4-) + oxaloacetate ⇌ H(+) + CoA + citrate in the intracellular. acetyl-CoA:oxaloacetate C-acetyltransferase (thioester-hydrolysing) (EC 2.3.3.1, 2.3.3.3, 4.1.3.7), encoded by LMOSLCC2376_1524.
- H2O + cis-aconitate(3-) ⇌ citrate in the intracellular. citrate hydro-lyase (cis-aconitate-forming) (EC 4.2.1.3, 4.2.1.4), encoded by LMOSLCC2376_1600.
- CoA + citrate + ATP ⇌ acetyl-CoA(4-) + oxaloacetate + ADP + phosphate in the intracellular. acetyl-CoA:oxaloacetate C-acetyltransferase [(pro-S)-carboxymethyl-forming, ADP-phosphorylating] (EC 2.3.3.8, 4.1.3.6), encoded by LMOSLCC2376_1524.
- dihydrolipoylprotein + acetyl-CoA(4-) ⇌ CoA + [Dihydrolipoyllysine-residue acetyltransferase] S-acetyldihydrolipoyllysine in the intracellular. acetyl-CoA:enzyme N6-(dihydrolipoyl)lysine S-acetyltransferase (EC 2.3.1.12), encoded by LMOSLCC2376_1027 or LMOSLCC2376_1025 or LMOSLCC2376_1026 or LMOSLCC2376_1028 or LMOSLCC2376_1325.
- H(+) + NADH(2-) + Enzyme N6-(lipoyl)lysine ⇌ dihydrolipoylprotein + NAD(+) in the intracellular. enzyme N6-(dihydrolipoyl)lysine:NAD+ oxidoreductase (EC 1.8.1.4), encoded by LMOSLCC2376_1028 or LMOSLCC2376_1325 or LMOSLCC2376_1326 or LMOSLCC2376_1327 or LMOSLCC2376_1328 or LMOSLCC2376_1025 or LMOSLCC2376_1026 or LMOSLCC2376_1027.
- dihydrolipoylprotein + succinyl-CoA(5-) ⇌ CoA + [Dihydrolipoyllysine-residue succinyltransferase] S-succinyldihydrolipoyllysine in the intracellular. succinyl-CoA:enzyme N6-(dihydrolipoyl)lysine S-succinyltransferase (EC 2.3.1.61), encoded by LMOSLCC2376_1028 or LMOSLCC2376_1325.
- H(+) + oxalatosuccinate(3-) + NADPH ⇌ NADP(+) + isocitrate(3-) in the intracellular. Isocitrate:NADP+ oxidoreductase (EC 1.1.1.42), encoded by LMOSLCC2376_1523.
- H2O + cis-aconitate(3-) ⇌ isocitrate(3-) in the intracellular. isocitrate hydro-lyase (cis-aconitate-forming) (EC 4.2.1.3), encoded by LMOSLCC2376_1600.
- succinate(2-) + Ubiquinone ⇌ Ubiquinol + fumarate(2-) in the intracellular. Succinate:ubiquinone oxidoreductase (EC 1.3.5.1), encoded by LMOSLCC2376_0336.
- H2O + fumarate(2-) ⇌ (S)-malate in the intracellular. (S)-malate hydro-lyase (fumarate-forming) (EC 4.2.1.2), encoded by LMOSLCC2376_2183.